Cardiolipin Biosynthesis CL(i-13:0/i-15:0/i-24:0/a-15:0)[rac] (PW449575)

Organism: Homo sapiens
Category: Metabolic

Description
Cardiolipin (CL) is an important component of the inner mitochondrial membrane where it constitutes about 20% of the total lipid composition. It is essential for the optimal function of numerous enzymes that are involved in mitochondrial energy metabolism (Wikipedia). Cardiolipin biosynthesis occurs mainly in the mitochondria, but there also exists an alternative synthesis route for CDP-diacylglycerol that takes place in the endoplasmic reticulum. This second route may supplement this pathway. All membrane-localized enzymes are coloured dark green in the image. First, dihydroxyacetone phosphate (or glycerone phosphate) from glycolysis is used by the cytosolic enzyme glycerol-3-phosphate dehydrogenase [NAD(+)] to synthesize sn-glycerol 3-phosphate. Second, the mitochondrial outer membrane enzyme glycerol-3-phosphate acyltransferase esterifies an acyl-group to the sn-1 position of sn-glycerol 3-phosphate to form 1-acyl-sn-glycerol 3-phosphate (lysophosphatidic acid or LPA). Third, the enzyme 1-acyl-sn-glycerol-3-phosphate acyltransferase converts LPA into phosphatidic acid (PA or 1,2-diacyl-sn-glycerol 3-phosphate) by esterifying an acyl-group to the sn-2 position of the glycerol backbone. PA is then transferred to the inner mitochondrial membrane to continue cardiolipin synthesis. Fourth, magnesium-dependent phosphatidate cytidylyltransferase catalyzes the conversion of PA into CDP-diacylglycerol. Fifth, CDP-diacylglycerol--glycerol-3-phosphate 3-phosphatidyltransferase synthesizes phosphatidylglycerophosphate (PGP). Sixth, phosphatidylglycerophosphatase and protein-tyrosine phosphatase dephosphorylates PGP to form phosphatidylglycerol (PG). Last, cardiolipin synthase catalyzes the synthesis of cardiolipin by transferring a phosphatidyl group from a second CDP-diacylglycerol to PG. It requires a divalent metal cation cofactor.

Reactions among these elements
1. Dihydroxyacetone phosphate + NADH => Glycerol 3-phosphate + NAD; catalyst: Glycerol-3-phosphate dehydrogenase [NAD(+)], cytoplasmic (GPD1)
2. Isotridecanoyl-CoA + Glycerol 3-phosphate => Coenzyme A + LysoPA(i-13:0/0:0); catalyst: Glycerol-3-phosphate acyltransferase (GPAM)
3. LysoPA(i-13:0/0:0) + Isopentadecanoyl-CoA => PA(i-13:0/i-15:0) + Coenzyme A; catalyst: 1-Acyl-sn-glycerol-3-phosphate acyltransferase epsilon (AGPAT5)
4. Cytidine triphosphate + PA(i-13:0/i-15:0) => Pyrophosphate + CDP-DG(i-13:0/i-15:0); catalyst: Phosphatidate cytidylyltransferase 2 (CDS2)
5. CDP-DG(i-13:0/i-15:0) + Glycerol 3-phosphate => PGP(i-13:0/i-15:0) + Cytidine monophosphate; catalyst: CDP-diacylglycerol--glycerol-3-phosphate 3-phosphatidyltransferase, mitochondrial (PGS1)

Proteins
Glycerol-3-phosphate dehydrogenase [NAD(+)], cytoplasmic (GPD1, P21695); 1-Acyl-sn-glycerol-3-phosphate acyltransferase epsilon (AGPAT5, Q9NUQ2); Phosphatidate cytidylyltransferase 2 (CDS2, O95674); CDP-diacylglycerol--glycerol-3-phosphate 3-phosphatidyltransferase, mitochondrial (PGS1, Q32NB8); Phosphatidylglycerophosphatase and protein-tyrosine phosphatase 1 (PTPMT1, Q8WUK0); Cardiolipin synthase (CRLS1, Q9UJA2); Glycerol-3-phosphate acyltransferase

Genes in the diagram
GPAM

Metabolites
CDP-DG(i-13:0/i-15:0); CDP-DG(i-24:0/a-15:0); Coenzyme A; Cytidine monophosphate; Cytidine triphosphate; Dihydroxyacetone phosphate; Glycerol 3-phosphate; Hydrogen Ion; Isopentadecanoyl-CoA; Isotridecanoyl-CoA; LysoPA(i-13:0/0:0); NAD; NADH; PA(i-13:0/i-15:0); PG(16:0/16:0); PGP(i-13:0/i-15:0); Phosphate; Pyrophosphate; Water

References
PMID 16678169, PMID 21173190, PMID 22409430, PMID 18238778